Starch and sucrose metabolism in Natronobacterium gregoryi (strain ATCC 43098 / CCM 3738 / NCIMB 2189 / SP2)
Subsystem of Path2Models BMID000000142091, a genome-scale metabolic model of Natronobacterium gregoryi (strain ATCC 43098 / CCM 3738 / NCIMB 2189 / SP2). It holds 9 reactions and 9 genes.
The model assigns no subsystems; reactions are grouped by the KEGG pathway of their KEGG reaction, so a group may be only a fragment of its pathway. Arrows are two-way because the pipeline did not curate directions.

reaction | equation | compartment | EC | gene rule | PMID
alpha-D-Glucose 6-phosphate ketol-isomerase | beta-D-fructofuranose 6-phosphate(2-) <=> alpha-D-glucose 6-phosphate(2-) | intracellular | 5.3.1.9 | NATGR_RS04910 [Natgr_1014] | -
alpha-D-Glucose 1-phosphate 1,6-phosphomutase | alpha-D-glucose 6-phosphate(2-) <=> alpha-D-glucose 1-phosphate(2-) | intracellular | 5.4.2.10, 5.4.2.2, 5.4.2.5, 5.4.2.6, 5.4.2.8 | glmM [Natgr_1689] | -
ATP:alpha-D-glucose 6-phosphotransferase | H(+) + alpha-D-glucose 6-phosphate(2-) + ADP <=> ATP + alpha-D-glucose | intracellular | 2.7.1.1, 2.7.1.2 | NATGR_RS02200 [Natgr_0459] or NATGR_RS14090 [Natgr_2898] | -
alpha-D-Glucose 6-phosphate phosphohydrolase | H2O + alpha-D-glucose 6-phosphate(2-) <=> phosphate + alpha-D-glucose | intracellular | 3.1.3.9 | NATGR_RS02200 [Natgr_0459] or NATGR_RS14090 [Natgr_2898] | -
UDPglucose:D-glucose-6-phosphate 1-alpha-D-glucosyltransferase | H(+) + UDP + alpha,alpha-trehalose 6-phosphate(2-) <=> alpha-D-glucose 6-phosphate(2-) + UDP-D-glucose(2-) | intracellular | 2.4.1.15 | NATGR_RS16260 [Natgr_3346] | -
UDP-glucose:NAD+ 6-oxidoreductase | H2O + UDP-D-glucose(2-) + 2 NAD(+) <=> 3 H(+) + 2 NADH(2-) + UDP-alpha-D-glucuronate(3-) | intracellular | 1.1.1.22 | aglM [Natgr_2229] | -
Trehalose-6-phosphate phosphohydrolase | H2O + alpha,alpha-trehalose 6-phosphate(2-) <=> alpha,alpha-trehalose + phosphate | intracellular | 3.1.3.12 | otsB [Natgr_3347] | -
ADP-glucose: D-glucose 1-alpha-D-glucosyltransferase | H(+) + alpha,alpha-trehalose + ADP <=> D-glucopyranose + ADP-D-glucose | intracellular | 2.4.1.245 | NATGR_RS14080 [Natgr_2896] | -
1,4-(1,3;1,4)-beta-D-Glucan 4-glucanohydrolase | H2O + Cellulose <=> cellobiose + Cellulose | intracellular | 3.2.1.4, 3.2.1.91 | NATGR_RS03950 [Natgr_0822] | -

Genes: NATGR_RS04910, glmM, NATGR_RS02200, NATGR_RS14090, aglM, NATGR_RS03950, NATGR_RS16260, otsB, NATGR_RS14080